UDP-N-acetyl-D-glucosamine biosynthesis I in an organism or community that the file does not name
Subsystem of Gallimonas_sp944367465_corn_gapFilled_adapted (ParkinsonLab/Chicken_microbiome), a genome-scale metabolic model of an organism or community that the file does not name. It holds 4 reactions and 1 gene.

1. D-glucose-6-phosphate aldose-ketose-isomerase, EC 5.3.1.9
   D-glucose-6-phosphate <-> D-fructose-6-phosphate  (cytosol)
   Genes: k141_1037_1611_328

2. beta-D-Glucose 6-phosphate ketol-isomerase, EC 5.3.1.9
   beta-D-Glucose 6-phosphate <-> D-fructose-6-phosphate  (cytosol)
   Genes: k141_1037_1611_328

3. alpha-D-Glucose 6-phosphate ketol-isomerase, EC 5.3.1.9
   D-glucose-6-phosphate <-> beta-D-Glucose 6-phosphate  (cytosol)
   Genes: k141_1037_1611_328

4. alpha-D-Glucose 6-phosphate ketol-isomerase, EC 5.3.1.9
   6-O-phosphonato-alpha-D-glucopyranose <-> 6-O-phosphonato-beta-D-fructofuranose  (cytosol)
   Genes: k141_1037_1611_328